Peptoniphilus_1 (cgj-tang/MAMBO_MCMC_run): Pyruvate metabolism
Organism: an organism or community that the file does not name
4 reactions and 8 genes.
The model file names no subsystems; reactions are grouped by the subsystem or pathway that their identifiers have in BiGG, VMH, KEGG or MetaCyc, so a group may be only a fragment of its pathway.

1. S-(2-Hydroxyacyl)glutathione hydrolase, EC 3.1.2.6
   H2O + (R)-S-Lactoylglutathione → GSH + H+ + D-Lactate  (cytosol_0)
   Genes: (kb|g.2614.peg.465) or (kb|g.2614.peg.22)

2. Oxaloacetate carboxy-lyase, EC 1.1.1.38, 1.1.1.40, 4.1.1.112
   Oxaloacetate + H+ → CO2 + Pyruvate  (cytosol_0)
   Genes: (kb|g.2614.peg.372) or (kb|g.2614.peg.283)

3. ATP:pyruvate,water phosphotransferase, EC 2.7.9.2
   H2O + ATP + Pyruvate → Phosphate + AMP + Phosphoenolpyruvate + H+  (cytosol_0)
   Genes: (kb|g.2614.peg.124) or (kb|g.2614.peg.1033)

4. (S)-Lactate:ferricytochrome-c 2-oxidoreductase, EC 1.1.2.3
   2 Cytochrome c3+ + L-Lactate ⇌ Pyruvate + 2 H+ + 2 Cytochrome c2+  (cytosol_0)
   Genes: (kb|g.2614.peg.1111) or (kb|g.2614.peg.1563)